Glycerophospholipid metabolism in an organism or community that the file does not name (part 1 of 2)
Subsystem of iEC1364_W_p_coumarate (ivanmm25/FLYCOP_tools), a genome-scale metabolic model of an organism or community that the file does not name. It holds 248 reactions and 26 genes.
The model file names no subsystems; reactions are grouped by the subsystem or pathway that their identifiers have in BiGG, VMH, KEGG or MetaCyc, so a group may be only a fragment of its pathway.

1. Acyl-(acyl carrier protein):phosphate acyltransferase (C12:0)
   Phosphate + H+ + Dodecanoyl-ACP (n-C12:0ACP) -> Acyl carrier protein + Dodecanoly-phosphate (n-C12:0)  (cytosol)
   Genes: ECW_m1202 and ECW_m1198

2. Acyl-phosphate:glycerol-3-phosphate acyltransferase (C12:0)
   Dodecanoly-phosphate (n-C12:0) + Glycerol 3-phosphate -> Phosphate + H+ + 1-dodecanoyl-sn-glycerol 3-phosphate  (cytosol)
   Genes: ECW_m3326

3. 1-tetradecanoyl-sn-glycerol 3-phosphate O-acyltransferase (n-C12:0), EC 2.3.1.51
   Dodecanoyl-ACP (n-C12:0ACP) + 1-dodecanoyl-sn-glycerol 3-phosphate -> Acyl carrier protein + 1,2-didodecanoyl-sn-glycerol 3-phosphate  (cytosol)
   Genes: ECW_m3288

4. CDP-diacylglycerol synthetase (n-C12:0), EC 2.7.7.41
   CTP + H+ + 1,2-didodecanoyl-sn-glycerol 3-phosphate -> Diphosphate + CDP-1,2-didodecanoylglycerol  (cytosol)
   Genes: ECW_m0171

5. CDP-Diacylglycerol pyrophostatase (n-C12:0), EC 3.6.1.26
   H2O + CDP-1,2-didodecanoylglycerol -> 2 H+ + 1,2-didodecanoyl-sn-glycerol 3-phosphate + CMP  (cytosol)
   Genes: ECW_m4270

6. Phosphatidate phosphatase (n-C12:0)
   H2O + 1,2-didodecanoyl-sn-glycerol 3-phosphate -> Phosphate + 1,2-Diacyl-sn-glycerol (didodecanoyl, n-C12:0)  (cytosol)
   Genes: ECW_m1372

7. Diacylglycerol kinase (n-C12:0)
   ATP + 1,2-Diacyl-sn-glycerol (didodecanoyl, n-C12:0) -> ADP + H+ + 1,2-didodecanoyl-sn-glycerol 3-phosphate  (cytosol)
   Genes: ECW_m4408

8. Phosphatidylglycerol synthase (n-C12:0), EC 2.7.8.5
   Glycerol 3-phosphate + CDP-1,2-didodecanoylglycerol -> H+ + CMP + Phosphatidylglycerophosphate (didodecanoyl, n-C12:0)  (cytosol)
   Genes: ECW_m2086

9. Phosphatidylglycerol phosphate phosphatase (n-C14:0), EC 3.1.3.27
   H2O + Phosphatidylglycerophosphate (didodecanoyl, n-C12:0) -> Phosphate + Phosphatidylglycerol (didodecanoyl, n-C12:0)  (cytosol)
   Genes: ECW_m1372 or ECW_m0487

10. Lysophospholipase L2 (acyltransferase, 2-acyl-glycerophosphoethanolamine, n-C12:0)
   2-Acyl-sn-glycero-3-phosphoethanolamine (n-C12:0) + Phosphatidylglycerol (didodecanoyl, n-C12:0) -> Sn-Glycero-3-phosphoethanolamine + Acyl phosphatidylglycerol (n-C12:0)  (cytosol)
   Genes: ECW_m4127

11. Glycerophosphodiester phosphodiesterase (Glycerophosphoethanolamine), EC 3.1.4.2, 3.1.4.46
   H2O + Sn-Glycero-3-phosphoethanolamine -> H+ + Glycerol 3-phosphate + Ethanolamine  (cytosol)
   Genes: ECW_m3708

12. Acyl-phosphate:glycerol-3-phosphate acyltransferase (C14:0)
   Tetradecanoyl-phosphate (n-C14:0) + Glycerol 3-phosphate -> Phosphate + H+ + 1-tetradecanoyl-sn-glycerol 3-phosphate  (cytosol)
   Genes: ECW_m3326

13. 1-tetradecanoyl-sn-glycerol 3-phosphate O-acyltransferase (n-C14:0), EC 2.3.1.51
   Myristoyl-ACP (n-C14:0ACP) + 1-tetradecanoyl-sn-glycerol 3-phosphate -> Acyl carrier protein + 1,2-ditetradecanoyl-sn-glycerol 3-phosphate  (cytosol)
   Genes: ECW_m3288

14. CDP-diacylglycerol synthetase (n-C14:0), EC 2.7.7.41
   CTP + H+ + 1,2-ditetradecanoyl-sn-glycerol 3-phosphate -> Diphosphate + CDP-1,2-ditetradecanoylglycerol  (cytosol)
   Genes: ECW_m0171

15. CDP-Diacylglycerol pyrophostatase (n-C14:0), EC 3.6.1.26
   H2O + CDP-1,2-ditetradecanoylglycerol -> 2 H+ + 1,2-ditetradecanoyl-sn-glycerol 3-phosphate + CMP  (cytosol)
   Genes: ECW_m4270

16. Phosphatidate phosphatase (n-C14:0)
   H2O + 1,2-ditetradecanoyl-sn-glycerol 3-phosphate -> Phosphate + 1,2-Diacyl-sn-glycerol (ditetradecanoyl, n-C14:0)  (cytosol)
   Genes: ECW_m1372

17. Diacylglycerol kinase (n-C14:0)
   ATP + 1,2-Diacyl-sn-glycerol (ditetradecanoyl, n-C14:0) -> ADP + H+ + 1,2-ditetradecanoyl-sn-glycerol 3-phosphate  (cytosol)
   Genes: ECW_m4408

18. Phosphatidylglycerol synthase (n-C14:0)
   Glycerol 3-phosphate + CDP-1,2-ditetradecanoylglycerol -> H+ + CMP + Phosphatidylglycerophosphate (ditetradecanoyl, n-C14:0)  (cytosol)
   Genes: ECW_m2086

19. Phosphatidylglycerol phosphate phosphatase (n-C14:0)
   H2O + Phosphatidylglycerophosphate (ditetradecanoyl, n-C14:0) -> Phosphate + Phosphatidylglycerol (ditetradecanoyl, n-C14:0)  (cytosol)
   Genes: ECW_m1372 or ECW_m0487

20. Lysophospholipase L2 (acyltransferase, 2-acyl-glycerophosphoethanolamine, n-C14:0)
   2-Acyl-sn-glycero-3-phosphoethanolamine (n-C14:0) + Phosphatidylglycerol (ditetradecanoyl, n-C14:0) -> Sn-Glycero-3-phosphoethanolamine + Acyl phosphatidylglycerol (n-C14:0)  (cytosol)
   Genes: ECW_m4127

21. Lysophospholipase L2 (acyltransferase, 2-acyl-glycerophosphoglycerol, n-C14:0)
   2-Acyl-sn-glycero-3-phosphoglycerol (n-C14:0) + Phosphatidylglycerol (ditetradecanoyl, n-C14:0) -> Glycerophosphoglycerol + Acyl phosphatidylglycerol (n-C14:0)  (cytosol)
   Genes: ECW_m4127

22. Glycerophosphodiester phosphodiesterase (Glycerophosphoglycerol), EC 3.1.4.46
   H2O + Glycerophosphoglycerol -> H+ + Glycerol + Glycerol 3-phosphate  (cytosol)
   Genes: ECW_m3708

23. Acyl-phosphate:glycerol-3-phosphate acyltransferase (C14:1)
   Tetradecanoyl-phosphate (n-C14:1) + Glycerol 3-phosphate -> Phosphate + H+ + 1-tetradec-7-enoyl-sn-glycerol 3-phosphate  (cytosol)
   Genes: ECW_m3326

24. 1-tetradec-7-enoyl-sn-glycerol 3-phosphate O-acyltransferase (n-C14:1), EC 2.3.1.51
   Cis-tetradec-7-enoyl-[acyl-carrier protein] (n-C14:1) + 1-tetradec-7-enoyl-sn-glycerol 3-phosphate -> Acyl carrier protein + 1,2-ditetradec-7-enoyl-sn-glycerol 3-phosphate  (cytosol)
   Genes: ECW_m3288

25. CDP-diacylglycerol synthetase (n-C14:1), EC 2.7.7.41
   CTP + H+ + 1,2-ditetradec-7-enoyl-sn-glycerol 3-phosphate -> Diphosphate + CDP-1,2-ditetradec-7-enoylglycerol  (cytosol)
   Genes: ECW_m0171

26. CDP-Diacylglycerol pyrophostatase (n-C14:1), EC 3.6.1.26
   H2O + CDP-1,2-ditetradec-7-enoylglycerol -> 2 H+ + 1,2-ditetradec-7-enoyl-sn-glycerol 3-phosphate + CMP  (cytosol)
   Genes: ECW_m4270

27. Phosphatidate phosphatase (n-C14:1)
   H2O + 1,2-ditetradec-7-enoyl-sn-glycerol 3-phosphate -> Phosphate + 1,2-Diacyl-sn-glycerol (ditetradec-7-enoyl, n-C14:1)  (cytosol)
   Genes: ECW_m1372

28. Diacylglycerol kinase (n-C14:1)
   ATP + 1,2-Diacyl-sn-glycerol (ditetradec-7-enoyl, n-C14:1) -> ADP + H+ + 1,2-ditetradec-7-enoyl-sn-glycerol 3-phosphate  (cytosol)
   Genes: ECW_m4408

29. Phosphatidylglycerol synthase (n-C14:1)
   Glycerol 3-phosphate + CDP-1,2-ditetradec-7-enoylglycerol -> H+ + CMP + Phosphatidylglycerophosphate (ditetradec-7-enoyl, n-C14:1)  (cytosol)
   Genes: ECW_m2086

30. Phosphatidylglycerol phosphate phosphatase (n-C14:1)
   H2O + Phosphatidylglycerophosphate (ditetradec-7-enoyl, n-C14:1) -> Phosphate + Phosphatidylglycerol (ditetradec-7-enoyl, n-C14:1)  (cytosol)
   Genes: ECW_m1372 or ECW_m0487

31. Lysophospholipase L2 (acyltransferase, 2-acyl-glycerophosphoethanolamine, n-C14:1)
   2-Acyl-sn-glycero-3-phosphoethanolamine (n-C14:1) + Phosphatidylglycerol (ditetradec-7-enoyl, n-C14:1) -> Sn-Glycero-3-phosphoethanolamine + Acyl phosphatidylglycerol (n-C14:1)  (cytosol)
   Genes: ECW_m4127

32. Lysophospholipase L2 (acyltransferase, 2-acyl-glycerophosphoglycerol, n-C14:1)
   2-Acyl-sn-glycero-3-phosphoglycerol (n-C14:1) + Phosphatidylglycerol (ditetradec-7-enoyl, n-C14:1) -> Glycerophosphoglycerol + Acyl phosphatidylglycerol (n-C14:1)  (cytosol)
   Genes: ECW_m4127

33. Phosphatidylserine syntase (n-C14:1)
   L-Serine + CDP-1,2-ditetradec-7-enoylglycerol -> H+ + CMP + Phosphatidylserine (ditetradec-7-enoyl, n-C14:1)  (cytosol)
   Genes: ECW_m2814

34. Phosphatidylserine decarboxylase (n-C14:1)
   H+ + Phosphatidylserine (ditetradec-7-enoyl, n-C14:1) -> Phosphatidylethanolamine (ditetradec-7-enoyl, n-C14:1) + CO2  (cytosol)
   Genes: ECW_m4522

35. Acyl-phosphate:glycerol-3-phosphate acyltransferase (C16:0)
   Hexadecanoyl-phosphate (n-C16:0) + Glycerol 3-phosphate -> Phosphate + H+ + 1-hexadecanoyl-sn-glycerol 3-phosphate  (cytosol)
   Genes: ECW_m3326

36. 1-hexadecanoyl-sn-glycerol 3-phosphate O-acyltransferase (n-C16:0), EC 2.3.1.51
   Palmitoyl-ACP (n-C16:0ACP) + 1-hexadecanoyl-sn-glycerol 3-phosphate -> Acyl carrier protein + 1,2-dihexadecanoyl-sn-glycerol 3-phosphate  (cytosol)
   Genes: ECW_m3288

37. CDP-diacylglycerol synthetase (n-C16:0), EC 2.7.7.41
   CTP + H+ + 1,2-dihexadecanoyl-sn-glycerol 3-phosphate -> Diphosphate + CDP-1,2-dihexadecanoylglycerol  (cytosol)
   Genes: ECW_m0171

38. CDP-Diacylglycerol pyrophostatase (n-C16:0), EC 3.6.1.26
   H2O + CDP-1,2-dihexadecanoylglycerol -> 2 H+ + 1,2-dihexadecanoyl-sn-glycerol 3-phosphate + CMP  (cytosol)
   Genes: ECW_m4270

39. Phosphatidate phosphatase (n-C16:0), EC 3.1.3.4
   H2O + 1,2-dihexadecanoyl-sn-glycerol 3-phosphate -> Phosphate + 1,2-Diacyl-sn-glycerol (dihexadecanoyl, n-C16:0)  (cytosol)
   Genes: ECW_m1372

40. Diacylglycerol kinase (n-C16:0), EC 2.7.1.107
   ATP + 1,2-Diacyl-sn-glycerol (dihexadecanoyl, n-C16:0) -> ADP + H+ + 1,2-dihexadecanoyl-sn-glycerol 3-phosphate  (cytosol)
   Genes: ECW_m4408

41. Phosphatidylglycerol synthase (n-C16:0), EC 2.7.8.5
   Glycerol 3-phosphate + CDP-1,2-dihexadecanoylglycerol -> H+ + CMP + Phosphatidylglycerophosphate (dihexadecanoyl, n-C16:0)  (cytosol)
   Genes: ECW_m2086

42. Phosphatidylglycerol phosphate phosphatase (n-C16:0), EC 3.1.3.27
   H2O + Phosphatidylglycerophosphate (dihexadecanoyl, n-C16:0) -> Phosphatidylglycerol (dihexadecanoyl, n-C16:0) + Phosphate  (cytosol)
   Genes: ECW_m0487 or ECW_m1372

43. Lysophospholipase L2 (acyltransferase, 2-acyl-glycerophosphoethanolamine, n-C16:0)
   Phosphatidylglycerol (dihexadecanoyl, n-C16:0) + 2-Acyl-sn-glycero-3-phosphoethanolamine (n-C16:0) -> Sn-Glycero-3-phosphoethanolamine + Acyl phosphatidylglycerol (n-C16:0)  (cytosol)
   Genes: ECW_m4127

44. Lysophospholipase L2 (acyltransferase, 2-acyl-glycerophosphoglycerol, n-C16:0)
   Phosphatidylglycerol (dihexadecanoyl, n-C16:0) + 2-Acyl-sn-glycero-3-phosphoglycerol (n-C16:0) -> Glycerophosphoglycerol + Acyl phosphatidylglycerol (n-C16:0)  (cytosol)
   Genes: ECW_m4127

45. Phosphatidylserine syntase (n-C16:0), EC 2.7.8.8
   L-Serine + CDP-1,2-dihexadecanoylglycerol -> H+ + CMP + Phosphatidylserine (dihexadecanoyl, n-C16:0)  (cytosol)
   Genes: ECW_m2814

46. Phosphatidylserine decarboxylase (n-C16:0), EC 4.1.1.65
   H+ + Phosphatidylserine (dihexadecanoyl, n-C16:0) -> Phosphatidylethanolamine (dihexadecanoyl, n-C16:0) + CO2  (cytosol)
   Genes: ECW_m4522

47. Acyl-phosphate:glycerol-3-phosphate acyltransferase (C16:1)
   Hexadecanoyl-phosphate (n-C16:1) + Glycerol 3-phosphate -> Phosphate + H+ + 1-hexadec-9-enoyl-sn-glycerol 3-phosphate  (cytosol)
   Genes: ECW_m3326

48. 1-hexadec-7-enoyl-sn-glycerol 3-phosphate O-acyltransferase (n-C16:1), EC 2.3.1.51
   Cis-hexadec-9-enoyl-[acyl-carrier protein] (n-C16:1) + 1-hexadec-9-enoyl-sn-glycerol 3-phosphate -> Acyl carrier protein + 1,2-dihexadec-9-enoyl-sn-glycerol 3-phosphate  (cytosol)
   Genes: ECW_m3288

49. CDP-diacylglycerol synthetase (n-C16:1), EC 2.7.7.41
   CTP + H+ + 1,2-dihexadec-9-enoyl-sn-glycerol 3-phosphate -> Diphosphate + CDP-1,2-dihexadec-9-enoylglycerol  (cytosol)
   Genes: ECW_m0171

50. CDP-Diacylglycerol pyrophostatase (n-C16:1), EC 3.6.1.26
   H2O + CDP-1,2-dihexadec-9-enoylglycerol -> 2 H+ + 1,2-dihexadec-9-enoyl-sn-glycerol 3-phosphate + CMP  (cytosol)
   Genes: ECW_m4270

51. Phosphatidate phosphatase (n-C16:1)
   H2O + 1,2-dihexadec-9-enoyl-sn-glycerol 3-phosphate -> Phosphate + 1,2-Diacyl-sn-glycerol (dihexadec-9-enoyl, n-C16:1)  (cytosol)
   Genes: ECW_m1372

52. Diacylglycerol kinase (n-C16:1)
   ATP + 1,2-Diacyl-sn-glycerol (dihexadec-9-enoyl, n-C16:1) -> ADP + H+ + 1,2-dihexadec-9-enoyl-sn-glycerol 3-phosphate  (cytosol)
   Genes: ECW_m4408

53. Phosphatidylglycerol synthase (n-C16:1), EC 2.7.8.5
   Glycerol 3-phosphate + CDP-1,2-dihexadec-9-enoylglycerol -> H+ + CMP + Phosphatidylglycerophosphate (dihexadec-9-enoyl, n-C16:1)  (cytosol)
   Genes: ECW_m2086

54. Phosphatidylglycerol phosphate phosphatase (n-C16:1), EC 3.1.3.27
   H2O + Phosphatidylglycerophosphate (dihexadec-9-enoyl, n-C16:1) -> Phosphatidylglycerol (dihexadec-9-enoyl, n-C16:1) + Phosphate  (cytosol)
   Genes: ECW_m1372 or ECW_m0487

55. Cyclopropane fatty acid synthase (Phosphatidylglycerol, n-C16:0), EC 2.1.1.79
   Phosphatidylglycerol (dihexadec-9-enoyl, n-C16:1) + 2 S-Adenosyl-L-methionine -> 2 H+ + 2 S-Adenosyl-L-homocysteine + Cyclopropane phosphatidylglycerol (dihexadec-9,10-cyclo-anoyl, n-C16:0 cyclo)  (cytosol)
   Genes: ECW_m1828

56. Lysophospholipase L2 (acyltransferase, 2-acyl-glycerophosphoethanolamine, n-C16:1)
   Phosphatidylglycerol (dihexadec-9-enoyl, n-C16:1) + 2-Acyl-sn-glycero-3-phosphoethanolamine (n-C16:1) -> Sn-Glycero-3-phosphoethanolamine + Acyl phosphatidylglycerol (n-C16:1)  (cytosol)
   Genes: ECW_m4127

57. Lysophospholipase L2 (acyltransferase, 2-acyl-glycerophosphoglycerol, n-C16:1)
   Phosphatidylglycerol (dihexadec-9-enoyl, n-C16:1) + 2-Acyl-sn-glycero-3-phosphoglycerol (n-C16:1) -> Glycerophosphoglycerol + Acyl phosphatidylglycerol (n-C16:1)  (cytosol)
   Genes: ECW_m4127

58. Phosphatidylserine syntase (n-C16:1), EC 2.7.8.8
   L-Serine + CDP-1,2-dihexadec-9-enoylglycerol -> H+ + CMP + Phosphatidylserine (dihexadec-9-enoyl, n-C16:1)  (cytosol)
   Genes: ECW_m2814

59. Phosphatidylserine decarboxylase (n-C16:1), EC 4.1.1.65
   H+ + Phosphatidylserine (dihexadec-9-enoyl, n-C16:1) -> Phosphatidylethanolamine (dihexadec-9enoyl, n-C16:1) + CO2  (cytosol)
   Genes: ECW_m4522

60. Cyclopropane fatty acid synthase (Phosphatidylethanolamine, n-C16:0), EC 2.1.1.79
   Phosphatidylethanolamine (dihexadec-9enoyl, n-C16:1) + 2 S-Adenosyl-L-methionine -> 2 H+ + 2 S-Adenosyl-L-homocysteine + Cyclopropane phosphatidylethanolamine (dihexadec-9,10-cyclo-anoyl, n-C16:0 cyclo)  (cytosol)
   Genes: ECW_m1828

61. Acyl-phosphate:glycerol-3-phosphate acyltransferase (C18:0)
   Octadecanoyl-phosphate (n-C18:0) + Glycerol 3-phosphate -> Phosphate + H+ + 1-octadecanoyl-sn-glycerol 3-phosphate  (cytosol)
   Genes: ECW_m3326

62. 1-octadecanoyl-sn-glycerol 3-phosphate O-acyltransferase (n-C18:0), EC 2.3.1.51
   Octadecanoyl-ACP (n-C18:0ACP) + 1-octadecanoyl-sn-glycerol 3-phosphate -> Acyl carrier protein + 1,2-dioctadecanoyl-sn-glycerol 3-phosphate  (cytosol)
   Genes: ECW_m3288

63. CDP-diacylglycerol synthetase (n-C18:0), EC 2.7.7.41
   CTP + H+ + 1,2-dioctadecanoyl-sn-glycerol 3-phosphate -> Diphosphate + CDP-1,2-dioctadecanoylglycerol  (cytosol)
   Genes: ECW_m0171

64. CDP-Diacylglycerol pyrophostatase (n-C18:0), EC 3.6.1.26
   H2O + CDP-1,2-dioctadecanoylglycerol -> 2 H+ + 1,2-dioctadecanoyl-sn-glycerol 3-phosphate + CMP  (cytosol)
   Genes: ECW_m4270

65. Phosphatidate phosphatase (n-C18:0)
   H2O + 1,2-dioctadecanoyl-sn-glycerol 3-phosphate -> Phosphate + 1,2-Diacyl-sn-glycerol (dioctadecanoyl, n-C18:0)  (cytosol)
   Genes: ECW_m1372

66. Diacylglycerol kinase (n-C18:0)
   ATP + 1,2-Diacyl-sn-glycerol (dioctadecanoyl, n-C18:0) -> ADP + H+ + 1,2-dioctadecanoyl-sn-glycerol 3-phosphate  (cytosol)
   Genes: ECW_m4408

67. Phosphatidylglycerol synthase (n-C18:0), EC 2.7.8.5
   Glycerol 3-phosphate + CDP-1,2-dioctadecanoylglycerol -> H+ + CMP + Phosphatidylglycerophosphate (dioctadecanoyl, n-C18:0)  (cytosol)
   Genes: ECW_m2086

68. Phosphatidylglycerol phosphate phosphatase (n-C18:0), EC 3.1.3.27
   H2O + Phosphatidylglycerophosphate (dioctadecanoyl, n-C18:0) -> Phosphate + Phosphatidylglycerol (dioctadecanoyl, n-C18:0)  (cytosol)
   Genes: ECW_m0487 or ECW_m1372

69. Lysophospholipase L2 (acyltransferase, 2-acyl-glycerophosphoethanolamine, n-C18:0)
   2-Acyl-sn-glycero-3-phosphoethanolamine (n-C18:0) + Phosphatidylglycerol (dioctadecanoyl, n-C18:0) -> Sn-Glycero-3-phosphoethanolamine + Acyl phosphatidylglycerol (n-C18:0)  (cytosol)
   Genes: ECW_m4127

70. Lysophospholipase L2 (acyltransferase, 2-acyl-glycerophosphoglycerol, n-C18:0)
   2-Acyl-sn-glycero-3-phosphoglycerol (n-C18:0) + Phosphatidylglycerol (dioctadecanoyl, n-C18:0) -> Glycerophosphoglycerol + Acyl phosphatidylglycerol (n-C18:0)  (cytosol)
   Genes: ECW_m4127

71. Phosphatidylserine syntase (n-C18:0), EC 2.7.8.8
   L-Serine + CDP-1,2-dioctadecanoylglycerol -> H+ + CMP + Phosphatidylserine (dioctadecanoyl, n-C18:0)  (cytosol)
   Genes: ECW_m2814

72. Phosphatidylserine decarboxylase (n-C18:0), EC 4.1.1.65
   H+ + Phosphatidylserine (dioctadecanoyl, n-C18:0) -> Phosphatidylethanolamine (dioctadecanoyl, n-C18:0) + CO2  (cytosol)
   Genes: ECW_m4522

73. Acyl-phosphate:glycerol-3-phosphate acyltransferase (C18:1)
   Octadecanoyl-phosphate (n-C18:1) + Glycerol 3-phosphate -> Phosphate + H+ + 1-octadec-11-enoyl-sn-glycerol 3-phosphate  (cytosol)
   Genes: ECW_m3326

74. 1-octadec-7-enoyl-sn-glycerol 3-phosphate O-acyltransferase (n-C18:1), EC 2.3.1.51
   Cis-octadec-11-enoyl-[acyl-carrier protein] (n-C18:1) + 1-octadec-11-enoyl-sn-glycerol 3-phosphate -> Acyl carrier protein + 1,2-dioctadec-11-enoyl-sn-glycerol 3-phosphate  (cytosol)
   Genes: ECW_m3288

75. CDP-diacylglycerol synthetase (n-C18:1), EC 2.7.7.41
   CTP + H+ + 1,2-dioctadec-11-enoyl-sn-glycerol 3-phosphate -> Diphosphate + CDP-1,2-dioctadec-11-enoylglycerol  (cytosol)
   Genes: ECW_m0171

76. CDP-Diacylglycerol pyrophostatase (n-C18:1), EC 3.6.1.26
   H2O + CDP-1,2-dioctadec-11-enoylglycerol -> 2 H+ + 1,2-dioctadec-11-enoyl-sn-glycerol 3-phosphate + CMP  (cytosol)
   Genes: ECW_m4270

77. Phosphatidate phosphatase (n-C18:1)
   H2O + 1,2-dioctadec-11-enoyl-sn-glycerol 3-phosphate -> Phosphate + 1,2-Diacyl-sn-glycerol (dioctadec-11-enoyl, n-C18:1)  (cytosol)
   Genes: ECW_m1372

78. Diacylglycerol kinase (n-C18:1)
   ATP + 1,2-Diacyl-sn-glycerol (dioctadec-11-enoyl, n-C18:1) -> ADP + H+ + 1,2-dioctadec-11-enoyl-sn-glycerol 3-phosphate  (cytosol)
   Genes: ECW_m4408

79. Phosphatidylglycerol synthase (n-C18:1), EC 2.7.8.5
   Glycerol 3-phosphate + CDP-1,2-dioctadec-11-enoylglycerol -> H+ + CMP + Phosphatidylglycerophosphate (dioctadec-11-enoyl, n-C18:1)  (cytosol)
   Genes: ECW_m2086

80. Phosphatidylglycerol phosphate phosphatase (n-C18:1), EC 3.1.3.27
   H2O + Phosphatidylglycerophosphate (dioctadec-11-enoyl, n-C18:1) -> Phosphate + Phosphatidylglycerol (dioctadec-11-enoyl, n-C18:1)  (cytosol)
   Genes: ECW_m1372 or ECW_m0487

81. Cyclopropane fatty acid synthase (Phosphatidylglycerol, n-C18:0), EC 2.1.1.79
   Phosphatidylglycerol (dioctadec-11-enoyl, n-C18:1) + 2 S-Adenosyl-L-methionine -> 2 H+ + 2 S-Adenosyl-L-homocysteine + Cyclopropane phosphatidylglycerol (dioctadec-11,12-cyclo-anoyl, n-C18:0 cyclo)  (cytosol)
   Genes: ECW_m1828

82. Lysophospholipase L2 (acyltransferase, 2-acyl-glycerophosphoethanolamine, n-C18:1)
   Phosphatidylglycerol (dioctadec-11-enoyl, n-C18:1) + 2-Acyl-sn-glycero-3-phosphoethanolamine (n-C18:1) -> Sn-Glycero-3-phosphoethanolamine + Acyl phosphatidylglycerol (n-C18:1)  (cytosol)
   Genes: ECW_m4127

83. Lysophospholipase L2 (acyltransferase, 2-acyl-glycerophosphoglycerol, n-C18:1)
   Phosphatidylglycerol (dioctadec-11-enoyl, n-C18:1) + 2-Acyl-sn-glycero-3-phosphoglycerol (n-C18:1) -> Glycerophosphoglycerol + Acyl phosphatidylglycerol (n-C18:1)  (cytosol)
   Genes: ECW_m4127

84. Phosphatidylserine syntase (n-C18:1), EC 2.7.8.8
   L-Serine + CDP-1,2-dioctadec-11-enoylglycerol -> H+ + CMP + Phosphatidylserine (dioctadec-11-enoyl, n-C18:1)  (cytosol)
   Genes: ECW_m2814

85. Phosphatidylserine decarboxylase (n-C18:1), EC 4.1.1.65
   H+ + Phosphatidylserine (dioctadec-11-enoyl, n-C18:1) -> Phosphatidylethanolamine (dioctadec-11-enoyl, n-C18:1) + CO2  (cytosol)
   Genes: ECW_m4522

86. Cyclopropane fatty acid synthase (Phosphatidylethanolamine, n-C18:0), EC 2.1.1.79
   Phosphatidylethanolamine (dioctadec-11-enoyl, n-C18:1) + 2 S-Adenosyl-L-methionine -> 2 H+ + 2 S-Adenosyl-L-homocysteine + Cyclopropane phosphatidylethanolamine (dioctadec-11,12-cyclo-anoyl, n-C18:0 cyclo)  (cytosol)
   Genes: ECW_m1828

87. Glycerol-3-phosphate acyltransferase (C12:0), EC 2.3.1.15
   Dodecanoyl-ACP (n-C12:0ACP) + Glycerol 3-phosphate -> Acyl carrier protein + 1-dodecanoyl-sn-glycerol 3-phosphate  (cytosol)
   Genes: ECW_m1202 and ECW_m4407

88. Glycerol-3-phosphate acyltransferase (C14:0), EC 2.3.1.15
   Myristoyl-ACP (n-C14:0ACP) + Glycerol 3-phosphate -> Acyl carrier protein + 1-tetradecanoyl-sn-glycerol 3-phosphate  (cytosol)
   Genes: ECW_m1202 and ECW_m4407

89. Glycerol-3-phosphate acyltransferase (C14:1), EC 2.3.1.15
   Cis-tetradec-7-enoyl-[acyl-carrier protein] (n-C14:1) + Glycerol 3-phosphate -> Acyl carrier protein + 1-tetradec-7-enoyl-sn-glycerol 3-phosphate  (cytosol)
   Genes: ECW_m1202 and ECW_m4407

90. Glycerol-3-phosphate acyltransferase (C16:0), EC 2.3.1.15
   Palmitoyl-ACP (n-C16:0ACP) + Glycerol 3-phosphate -> Acyl carrier protein + 1-hexadecanoyl-sn-glycerol 3-phosphate  (cytosol)
   Genes: ECW_m1202 and ECW_m4407

91. Glycerol-3-phosphate acyltransferase (C16:1), EC 2.3.1.15
   Cis-hexadec-9-enoyl-[acyl-carrier protein] (n-C16:1) + Glycerol 3-phosphate -> Acyl carrier protein + 1-hexadec-9-enoyl-sn-glycerol 3-phosphate  (cytosol)
   Genes: ECW_m1202 and ECW_m4407

92. Glycerol-3-phosphate acyltransferase (C18:0), EC 2.3.1.15
   Octadecanoyl-ACP (n-C18:0ACP) + Glycerol 3-phosphate -> Acyl carrier protein + 1-octadecanoyl-sn-glycerol 3-phosphate  (cytosol)
   Genes: ECW_m1202 and ECW_m4407

93. Glycerol-3-phosphate acyltransferase (C18:1), EC 2.3.1.15
   Cis-octadec-11-enoyl-[acyl-carrier protein] (n-C18:1) + Glycerol 3-phosphate -> Acyl carrier protein + 1-octadec-11-enoyl-sn-glycerol 3-phosphate  (cytosol)
   Genes: ECW_m1202 and ECW_m4407

94. Phosphatidylserine syntase (n-C14:0)
   L-Serine + CDP-1,2-ditetradecanoylglycerol -> H+ + CMP + Phosphatidylserine (ditetradecanoyl, n-C14:0)  (cytosol)
   Genes: ECW_m2814

95. Phosphatidylserine decarboxylase (n-C14:0)
   H+ + Phosphatidylserine (ditetradecanoyl, n-C14:0) -> Phosphatidylethanolamine (ditetradecanoyl, n-C14:0) + CO2  (cytosol)
   Genes: ECW_m4522

96. Lysophospholipase L2 (acyltransferase, 2-acyl-glycerophosphoglycerol, n-C12:0)
   2-Acyl-sn-glycero-3-phosphoglycerol (n-C12:0) + Phosphatidylglycerol (didodecanoyl, n-C12:0) -> Glycerophosphoglycerol + Acyl phosphatidylglycerol (n-C12:0)  (cytosol)
   Genes: ECW_m4127

97. Phosphatidylserine syntase (n-C12:0), EC 2.7.8.8
   L-Serine + CDP-1,2-didodecanoylglycerol -> H+ + CMP + Phosphatidylserine (didodecanoyl, n-C12:0)  (cytosol)
   Genes: ECW_m2814

98. Phosphatidylserine decarboxylase (n-C12:0), EC 4.1.1.65
   H+ + Phosphatidylserine (didodecanoyl, n-C12:0) -> Phosphatidylethanolamine (didodecanoyl, n-C12:0) + CO2  (cytosol)
   Genes: ECW_m4522

99. Acylphosphatase (C12:0)
   H2O + Dodecanoly-phosphate (n-C12:0) -> Phosphate + 2 H+ + Dodecanoate (n-C12:0)  (cytosol)
   Genes: ECW_m1078

100. 2-acyl-glycerophospho-ethanolamine acyltransferase (n-C12:0)
   ATP + 2-Acyl-sn-glycero-3-phosphoethanolamine (n-C12:0) + Dodecanoate (n-C12:0) -> Diphosphate + Phosphatidylethanolamine (didodecanoyl, n-C12:0) + AMP  (cytosol)
   Genes: ECW_m3079

101. 2-acyl-glycerophospho-glycerol acyltransferase (n-C12:0)
   ATP + Dodecanoate (n-C12:0) + 2-Acyl-sn-glycero-3-phosphoglycerol (n-C12:0) -> Diphosphate + AMP + Phosphatidylglycerol (didodecanoyl, n-C12:0)  (cytosol)
   Genes: ECW_m3079

102. Acyl-(acyl carrier protein):phosphate acyltransferase (C14:0)
   Phosphate + H+ + Myristoyl-ACP (n-C14:0ACP) -> Acyl carrier protein + Tetradecanoyl-phosphate (n-C14:0)  (cytosol)
   Genes: ECW_m1202 and ECW_m1198

103. Acylphosphatase (C14:0)
   H2O + Tetradecanoyl-phosphate (n-C14:0) -> Phosphate + 2 H+ + Tetradecanoate (n-C14:0)  (cytosol)
   Genes: ECW_m1078

104. 2-acyl-glycerophospho-ethanolamine acyltransferase (n-C14:0)
   ATP + 2-Acyl-sn-glycero-3-phosphoethanolamine (n-C14:0) + Tetradecanoate (n-C14:0) -> Diphosphate + AMP + Phosphatidylethanolamine (ditetradecanoyl, n-C14:0)  (cytosol)
   Genes: ECW_m3079

105. 2-acyl-glycerophospho-glycerol acyltransferase (n-C14:0)
   ATP + Tetradecanoate (n-C14:0) + 2-Acyl-sn-glycero-3-phosphoglycerol (n-C14:0) -> Diphosphate + AMP + Phosphatidylglycerol (ditetradecanoyl, n-C14:0)  (cytosol)
   Genes: ECW_m3079

106. Acyl-(acyl carrier protein):phosphate acyltransferase (C14:1)
   Phosphate + H+ + Cis-tetradec-7-enoyl-[acyl-carrier protein] (n-C14:1) -> Acyl carrier protein + Tetradecanoyl-phosphate (n-C14:1)  (cytosol)
   Genes: ECW_m1202 and ECW_m1198

107. Acylphosphatase (C14:1)
   H2O + Tetradecanoyl-phosphate (n-C14:1) -> Phosphate + 2 H+ + Tetradecenoate (n-C14:1)  (cytosol)
   Genes: ECW_m1078

108. 2-acyl-glycerophospho-ethanolamine acyltransferase (n-C14:1)
   ATP + 2-Acyl-sn-glycero-3-phosphoethanolamine (n-C14:1) + Tetradecenoate (n-C14:1) -> Diphosphate + AMP + Phosphatidylethanolamine (ditetradec-7-enoyl, n-C14:1)  (cytosol)
   Genes: ECW_m3079

109. 2-acyl-glycerophospho-glycerol acyltransferase (n-C14:1)
   ATP + Tetradecenoate (n-C14:1) + 2-Acyl-sn-glycero-3-phosphoglycerol (n-C14:1) -> Diphosphate + AMP + Phosphatidylglycerol (ditetradec-7-enoyl, n-C14:1)  (cytosol)
   Genes: ECW_m3079

110. Acyl-(acyl carrier protein):phosphate acyltransferase (C16:0)
   Phosphate + H+ + Palmitoyl-ACP (n-C16:0ACP) -> Acyl carrier protein + Hexadecanoyl-phosphate (n-C16:0)  (cytosol)
   Genes: ECW_m1202 and ECW_m1198

111. Acylphosphatase (C16:0)
   H2O + Hexadecanoyl-phosphate (n-C16:0) -> Phosphate + 2 H+ + Hexadecanoate (n-C16:0)  (cytosol)
   Genes: ECW_m1078

112. 2-acyl-glycerophospho-ethanolamine acyltransferase (n-C16:0), EC 2.3.1.40
   ATP + 2-Acyl-sn-glycero-3-phosphoethanolamine (n-C16:0) + Hexadecanoate (n-C16:0) -> Phosphatidylethanolamine (dihexadecanoyl, n-C16:0) + Diphosphate + AMP  (cytosol)
   Genes: ECW_m3079

113. 2-acyl-glycerophospho-glycerol acyltransferase (n-C16:0)
   ATP + Hexadecanoate (n-C16:0) + 2-Acyl-sn-glycero-3-phosphoglycerol (n-C16:0) -> Phosphatidylglycerol (dihexadecanoyl, n-C16:0) + Diphosphate + AMP  (cytosol)
   Genes: ECW_m3079

114. Acyl-(acyl carrier protein):phosphate acyltransferase (C16:1)
   Phosphate + H+ + Cis-hexadec-9-enoyl-[acyl-carrier protein] (n-C16:1) -> Acyl carrier protein + Hexadecanoyl-phosphate (n-C16:1)  (cytosol)
   Genes: ECW_m1202 and ECW_m1198

115. Acylphosphatase (C16:1)
   H2O + Hexadecanoyl-phosphate (n-C16:1) -> Phosphate + 2 H+ + Hexadecenoate (n-C16:1)  (cytosol)
   Genes: ECW_m1078

116. 2-acyl-glycerophospho-ethanolamine acyltransferase (n-C16:1)
   ATP + 2-Acyl-sn-glycero-3-phosphoethanolamine (n-C16:1) + Hexadecenoate (n-C16:1) -> Phosphatidylethanolamine (dihexadec-9enoyl, n-C16:1) + Diphosphate + AMP  (cytosol)
   Genes: ECW_m3079

117. 2-acyl-glycerophospho-glycerol acyltransferase (n-C16:1)
   ATP + Hexadecenoate (n-C16:1) + 2-Acyl-sn-glycero-3-phosphoglycerol (n-C16:1) -> Phosphatidylglycerol (dihexadec-9-enoyl, n-C16:1) + Diphosphate + AMP  (cytosol)
   Genes: ECW_m3079

118. Acyl-(acyl carrier protein):phosphate acyltransferase (C18:0)
   Phosphate + H+ + Octadecanoyl-ACP (n-C18:0ACP) -> Acyl carrier protein + Octadecanoyl-phosphate (n-C18:0)  (cytosol)
   Genes: ECW_m1202 and ECW_m1198

119. Acylphosphatase (C18:0)
   H2O + Octadecanoyl-phosphate (n-C18:0) -> Phosphate + 2 H+ + Octadecanoate (n-C18:0)  (cytosol)
   Genes: ECW_m1078

120. 2-acyl-glycerophospho-ethanolamine acyltransferase (n-C18:0), EC 2.3.1.40
   ATP + 2-Acyl-sn-glycero-3-phosphoethanolamine (n-C18:0) + Octadecanoate (n-C18:0) -> Diphosphate + AMP + Phosphatidylethanolamine (dioctadecanoyl, n-C18:0)  (cytosol)
   Genes: ECW_m3079

121. 2-acyl-glycerophospho-glycerol acyltransferase (n-C18:0)
   ATP + Octadecanoate (n-C18:0) + 2-Acyl-sn-glycero-3-phosphoglycerol (n-C18:0) -> Diphosphate + AMP + Phosphatidylglycerol (dioctadecanoyl, n-C18:0)  (cytosol)
   Genes: ECW_m3079

122. Acyl-(acyl carrier protein):phosphate acyltransferase (C18:1)
   Phosphate + H+ + Cis-octadec-11-enoyl-[acyl-carrier protein] (n-C18:1) -> Acyl carrier protein + Octadecanoyl-phosphate (n-C18:1)  (cytosol)
   Genes: ECW_m1202 and ECW_m1198

123. Acylphosphatase (C18:1)
   H2O + Octadecanoyl-phosphate (n-C18:1) -> Phosphate + 2 H+ + Octadecenoate (n-C18:1)  (cytosol)
   Genes: ECW_m1078

124. 2-acyl-glycerophospho-ethanolamine acyltransferase (n-C18:1)
   ATP + 2-Acyl-sn-glycero-3-phosphoethanolamine (n-C18:1) + Octadecenoate (n-C18:1) -> Phosphatidylethanolamine (dioctadec-11-enoyl, n-C18:1) + Diphosphate + AMP  (cytosol)
   Genes: ECW_m3079